Lysine degradation - Acinetobacter baumannii TYTH-1
KEGG pathway abh00310
Organism: Acinetobacter baumannii TYTH-1 (Prokaryotes > Bacteria > other Gammaproteobacteria > Acinetobacter)
Projected from a reference pathway through KEGG orthologs, so not all of it need apply to this organism.
Class: Metabolism > Amino acid metabolism

Reactions
- 5-Oxopentanoate <=> Glutarate. 5-Oxopentanoate + NAD+ + H2O <=> Glutarate + NADH + H+ (R02401, EC 1.2.1.20). Catalysed by succinate-semialdehyde dehydrogenase / glutarate-semialdehyde dehydrogenase: M3Q_1052, M3Q_13, M3Q_1727.
- Glutarate => Glutaryl-CoA. Glutarate + Succinyl-CoA <=> Glutaryl-CoA + Succinate (R13035, EC 2.8.3.-). Catalysed by glutaryl-CoA transferase: M3Q_1742, M3Q_909.
- Glutaryl-CoA => Crotonoyl-CoA. Glutaryl-CoA + Electron-transferring flavoprotein <=> Crotonoyl-CoA + Reduced electron-transferring flavoprotein + CO2 (R02488, EC 1.3.8.6). Catalysed by glutaryl-CoA dehydrogenase: M3Q_907.
- Crotonoyl-CoA => (S)-3-Hydroxybutanoyl-CoA. (S)-3-Hydroxybutanoyl-CoA <=> Crotonoyl-CoA + H2O (R03026, EC 4.2.1.17). Catalysed by enoyl-CoA hydratase: M3Q_1702, M3Q_1751, M3Q_339; 3-hydroxyacyl-CoA dehydrogenase / enoyl-CoA hydratase / 3-hydroxybutyryl-CoA epimerase: M3Q_3339; 3-hydroxyacyl-CoA dehydrogenase / enoyl-CoA hydratase / 3-hydroxybutyryl-CoA epimerase / enoyl-CoA isomerase: M3Q_566.
- (S)-3-Hydroxybutanoyl-CoA <=> Acetoacetyl-CoA. (S)-3-Hydroxybutanoyl-CoA + NAD+ <=> Acetoacetyl-CoA + NADH + H+ (R01975, EC 1.1.1.35). Catalysed by 3-hydroxyacyl-CoA dehydrogenase / enoyl-CoA hydratase / 3-hydroxybutyryl-CoA epimerase: M3Q_3339; 3-hydroxyacyl-CoA dehydrogenase / enoyl-CoA hydratase / 3-hydroxybutyryl-CoA epimerase / enoyl-CoA isomerase: M3Q_566.
- Acetoacetyl-CoA => Acetyl-CoA. 2 Acetyl-CoA <=> CoA + Acetoacetyl-CoA (R00238, EC 2.3.1.9). Catalysed by acetyl-CoA C-acetyltransferase: M3Q_2118, M3Q_2505, M3Q_3329, M3Q_3338.
- L-Lysine <=> D-Lysine (R00460, EC 5.1.1.10). Catalysed by amino-acid racemase: M3Q_2671.
- [Dihydrolipoyllysine-residue succinyltransferase] S-glutaryldihydrolipoyllysine => Glutaryl-CoA. Glutaryl-CoA + Enzyme N6-(dihydrolipoyl)lysine <=> CoA + [Dihydrolipoyllysine-residue succinyltransferase] S-glutaryldihydrolipoyllysine (R02571, EC 2.3.1.61). Catalysed by 2-oxoglutarate dehydrogenase E2 component (dihydrolipoamide succinyltransferase): M3Q_3187, M3Q_3314.
- Enzyme N6-(dihydrolipoyl)lysine => Enzyme N6-(lipoyl)lysine. Enzyme N6-(dihydrolipoyl)lysine + NAD+ <=> Enzyme N6-(lipoyl)lysine + NADH + H+ (R07618, EC 1.8.1.4). Catalysed by dihydrolipoyl dehydrogenase: M3Q_2089, M3Q_3186, M3Q_3313, M3Q_3418.
- 4-Trimethylammoniobutanal => 4-Trimethylammoniobutanoate. 4-Trimethylammoniobutanal + NAD+ + H2O <=> 4-Trimethylammoniobutanoate + NADH + H+ (R03283, EC 1.2.1.3). Catalysed by aldehyde dehydrogenase (NAD+): M3Q_2876.
